Aminosugar metabolism in Clostridium bolteae 90B8
Subsystem of AGORA2 Clostridium bolteae 90B8, a genome-scale metabolic model of Clostridium bolteae 90B8, version 2.01. It holds 20 reactions and 38 genes.

reaction | equation | compartment | EC | gene rule | PMID
Hexosaminidase | N,N-diacetylchitobiose + Water <-> 2 N-acetyl-D-glucosamine | cytosol | 3.2.1.52 | HMPREF1097_RS12725 | -
CDPglucose 4,6-hydro-lyase | CDPglucose -> CDP-4-dehydro-6-deoxy-D-glucose + Water | cytosol | 4.2.1.45 | HMPREF1097_RS01460 | -
UDPglucosamine 4-epimerase | UDP-glucosamine <-> UDP-galactosamine | cytosol | - | HMPREF1097_RS05205 or HMPREF1097_RS25400 or WP_002564497.1 or HMPREF1097_RS05195 | -
UDPgalactopyranose mutase | UDP-D-galactose(2-) -> UDP-D-galacto-1,4-furanose | cytosol | 5.4.99.9 | HMPREF1097_RS01675 or WP_002568318.1 | -
Phosphoacetylglucosamine Mutase | N-acetyl-D-glucosamine 6-phosphate(2-) <-> N-Acetyl-D-glucosamine 1-phosphate | cytosol | 5.4.2.3 | HMPREF1097_RS13645 or WP_002571844.1 | -
UDP-N-Acetylglucosamine Diphosphorylase | N-Acetyl-D-glucosamine 1-phosphate + proton + UTP -> Diphosphate + UDP-N-acetyl-alpha-D-glucosamine(2-) | cytosol | 2.7.7.23 | 997897.5.4132_4_5.peg | -
UDP-N-acetylglucosamine 2-epimerase | UDP-N-acetyl-alpha-D-glucosamine(2-) <-> UDP-N-acetyl-D-mannosamine | cytosol | 5.1.3.14 | HMPREF1097_RS26425 or WP_002567335.1 | -
beta-1,4-N-acetylmannosaminyltransferase | UDP-N-acetyl-D-mannosamine + Undecaprenyl diphospho N-acetyl-glucosamine <-> N-Acetyl-beta-D-mannosaminyl-1,4-N-acetyl-D- glucosaminyldiphosphoundecaprenol + proton + UDP | cytosol | 2.4.1.187 | - | -
UDP-N-acetyl-D-glucosamine 2-epimerase (Hydrolysis) | Water + UDP-N-acetyl-alpha-D-glucosamine(2-) <-> N-acetyl-D-mannosamine + proton + UDP | cytosol | 3.2.1.183, 5.1.3.14, 5.1.3.7 | WP_002567335.1 or HMPREF1097_RS26425 | -
N-acetylneuraminate synthase | N-acetyl-D-mannosamine + Water + Phosphoenolpyruvate -> N-acetylneuraminate + hydrogenphosphate | cytosol | 2.5.1.56, 4.1.3.19 | WP_038294572.1 or WP_002569286.1 | -
N-Acetylneuraminate lyase | N-acetylneuraminate -> N-acetyl-D-mannosamine + Pyruvate | cytosol | 4.1.3.3 | (WP_002568159.1 or HMPREF1097_RS06645 or WP_002570308.1 or HMPREF1097_RS01785 or HMPREF1097_RS00885 or HMPREF1097_RS27035) or (WP_002568159.1 or HMPREF1097_RS06645 or HMPREF1097_RS01785 or WP_002570308.1 or HMPREF1097_RS00885 or HMPREF1097_RS27035) | -
N-Acetyl-D-Mannosamine Kinase | N-acetyl-D-mannosamine + ATP -> N-acetyl-D-mannosamine 6-phosphate(2-) + ADP + proton | cytosol | 2.7.1.60 | HMPREF1097_RS00865 | -
N-Acetylneuraminate 9-Phosphate Pyruvate-Lyase (Pyruvate-Phosphorylating) | N-acetyl-D-mannosamine 6-phosphate(2-) + Water + Phosphoenolpyruvate -> N-Acetylneuraminate 9-phosphate + hydrogenphosphate | cytosol | 2.5.1.57 | WP_002569286.1 or WP_038294572.1 | -
N-acetylmannosamine 6-phosphate epimerase | N-acetyl-D-mannosamine 6-phosphate(2-) <-> N-acetyl-D-glucosamine 6-phosphate(2-) | cytosol | 5.1.3.9 | HMPREF1097_RS01775 or HMPREF1097_RS00890 or WP_002568160.1 | -
N-Acetylglucosamine-6-Phosphate Deacetylase | N-acetyl-D-glucosamine 6-phosphate(2-) + Water -> Acetate + D-Glucosamine 6-phosphate | cytosol | 3.5.1.25 | WP_002571082.1 or HMPREF1097_RS07885 or HMPREF1097_RS08545 or WP_002569341.1 | -
Glucosamine-6-Phosphate Deaminase | D-Glucosamine 6-phosphate + Water -> D-Fructose 6-phosphate + Ammonium | cytosol | 3.5.99.6 | WP_002565831.1 or HMPREF1097_RS07890 or HMPREF1097_RS05700 | -
Glutamine-Fructose-6-Phosphate Transaminase | D-Fructose 6-phosphate + L-glutamine -> D-Glucosamine 6-phosphate + L-glutamate | cytosol | 2.6.1.16 | 997897.5.4001.peg | -
CMP Sialic Acid Synthase | N-acetylneuraminate + CTP -> CMP-N-acetyl-beta-neuraminate(2-) + Diphosphate | cytosol | 2.7.7.43 | HMPREF1097_RS10140 | -
UDP-N-Acetylglucosamine 4-Epimerase | UDP-N-acetyl-alpha-D-glucosamine(2-) <-> UDP-N-acetyl-D-galactosamine(2-) | cytosol | 5.1.3.7 | WP_002564497.1 or HMPREF1097_RS25400 or HMPREF1097_RS05205 or HMPREF1097_RS05195 | -
UDP-N-acetylglucosamine 1-carboxyvinyltransferase (EC 2.5.1.7) | Phosphoenolpyruvate + UDP-N-acetyl-alpha-D-glucosamine(2-) <-> hydrogenphosphate + UDP-N-acetyl-3-O-(1-carboxyvinyl)-D-glucosamine | cytosol | 2.5.1.7 | WP_002573569.1 or HMPREF1097_RS23640 or WP_002569289.1 or HMPREF1097_RS27765 | -

Genes: HMPREF1097_RS13645, WP_002571844.1, WP_002569286.1, WP_038294572.1, WP_002568159.1, HMPREF1097_RS06645, WP_002570308.1, HMPREF1097_RS01785, HMPREF1097_RS00885, HMPREF1097_RS27035, WP_002571082.1, HMPREF1097_RS07885, HMPREF1097_RS08545, WP_002569341.1, HMPREF1097_RS12725, HMPREF1097_RS01775, HMPREF1097_RS00890, WP_002568160.1, HMPREF1097_RS00865, HMPREF1097_RS01460, HMPREF1097_RS10140, HMPREF1097_RS05205, HMPREF1097_RS25400, WP_002564497.1, HMPREF1097_RS05195, WP_002565831.1, HMPREF1097_RS07890, HMPREF1097_RS05700, 997897.5.4001.peg, HMPREF1097_RS26425, WP_002567335.1, WP_002573569.1, HMPREF1097_RS23640, WP_002569289.1, HMPREF1097_RS27765, 997897.5.4132_4_5.peg, HMPREF1097_RS01675, WP_002568318.1